Miscellaneous in Brevibacillus borstelensis AK1
Subsystem of AGORA 1.03 Brevibacillus borstelensis AK1, a genome-scale metabolic model of Brevibacillus borstelensis AK1. It holds 3 reactions and 3 genes.

1. Carboxylic Acid Dissociation
   carbon dioxide + Water <=> proton + Bicarbonate  (cytosol)
   Genes: g.31926.CDS.1699

2. Inorganic Triphosphatase, EC 3.6.1.25
   Water + triphosphate(5-) => proton + hydrogenphosphate + Diphosphate  (cytosol)

3. Peroxidase (Multiple Substrates), EC 1.11.1.21, 1.11.1.6, 1.11.1.7
   Hydrogen peroxide + methanol => formaldehyde + 2 Water  (cytosol)
   Genes: g.31926.CDS.3274 or g.31926.CDS.5168